One subsystem of e_coli_core_20260119_7314 (ranaabarghout/kinGEMs), a genome-scale metabolic model of Escherichia coli str. K-12 substr. MG1655: 4 reactions and 8 genes.
The model file names no subsystems; reactions are grouped by the subsystem or pathway that their identifiers have in BiGG, VMH, KEGG or MetaCyc, so a group may be only a fragment of its pathway.

- ATP + L-Glutamate + Ammonium → ADP + L-Glutamine + H+ + Phosphate in the cytosol. Glutamine synthetase (EC 6.3.1.2), encoded by glnA or puuA.
- L-Glutamine + H2O → L-Glutamate + Ammonium in the cytosol. Glutaminase (EC 6.3.5.2, 4.3.3.6, 6.3.5.5, 1.4.7.1, 6.3.5.4, 3.5.1.2, 6.3.4.2, 1.4.1.13, 3.5.1.38), encoded by pabB or glsA or glsB.
- L-Glutamate + H2O + NADP+ → 2-Oxoglutarate + H+ + NADPH + Ammonium in the cytosol. Glutamate dehydrogenase (NADP) (EC 1.4.1.13, 1.4.1.3, 1.4.1.4), encoded by gdhA.
- 2-Oxoglutarate + L-Glutamine + H+ + NADPH → 2 L-Glutamate + NADP+ in the cytosol. Glutamate synthase (NADPH) (EC 1.4.1.13), encoded by gltB and gltD.

Subsystem: Glutamate metabolism